One subsystem of AGORA2 Escherichia coli O111 H8 str CVM9602, a genome-scale metabolic model of Escherichia coli O111 H8 str CVM9602, version 2.01: 3 reactions.

- Cholate + NAD+ ⇌ 3alpha,12alpha-Dihydroxy-7-oxo-5beta-cholanate + H+ + NADH in the cytosol. 7-alpha-hydroxysteroid dehydrogenase, no gene assigned.
- Cholate [periplasm] + NAD+ [cytosol] ⇌ 3alpha,12alpha-Dihydroxy-7-oxo-5beta-cholanate [periplasm] + H+ [cytosol] + NADH [cytosol]. 7-alpha hydroxysteroid dehydrogenase, NAD+ dependent, cholate specific, periplasmatic, no gene assigned.
- chenodeoxycholate [periplasm] + NAD+ [cytosol] ⇌ 7-Dehydrochenodeoxycholate [periplasm] + H+ [cytosol] + NADH [cytosol]. 7-alpha hydroxysteroid dehydrogenase, NAD+ dependent, chenodeoxycholate specific, periplasmatic, no gene assigned.

Subsystem: Bile acid metabolism